Thiamine metabolism in an organism or community that the file does not name
Subsystem of Escherichia_41 (cgj-tang/MAMBO_MCMC_run), a genome-scale metabolic model of an organism or community that the file does not name. It holds 7 reactions and 6 genes.
The model file names no subsystems; reactions are grouped by the subsystem or pathway that their identifiers have in BiGG, VMH, KEGG or MetaCyc, so a group may be only a fragment of its pathway.

- Pyruvate + H+ + Glyceraldehyde3-phosphate → CO2 + 1-deoxy-D-xylulose5-phosphate in the cytosol_0. 1-Deoxy-D-xylulose-5-phosphate pyruvate-lyase (carboxylating) (EC 2.2.1.7), encoded by kb|g.2945.peg.2320.
- ATP + Toxopyrimidine ⇌ ADP + 4-Amino-5-phosphomethyl-2-methylpyrimidine in the cytosol_0. ATP:4-amino-5-hydroxymethyl-2-methylpyrimidine 5-phosphotransferase (EC 2.7.1.49), encoded by kb|g.2945.peg.3588.
- ATP + 4-Amino-5-phosphomethyl-2-methylpyrimidine ⇌ ADP + 4-Amino-2-methyl-5-diphosphomethylpyrimidine in the cytosol_0. ATP:4-amino-2-methyl-5-phosphomethylpyrimidine phosphotransferase (EC 2.7.4.7), encoded by kb|g.2945.peg.3588.
- H+ + 4-Methyl-5--2-phosphoethyl-thiazole + 4-Amino-2-methyl-5-diphosphomethylpyrimidine ⇌ PPi + Thiamine phosphate in the cytosol_0. 2-Methyl-4-amino-5-hydroxymethylpyrimidine-diphosphate:4-methyl-5- (EC 2.5.1.3), encoded by kb|g.2945.peg.4759.
- ATP + Thiamine phosphate ⇌ ADP + TPP in the cytosol_0. ATP:thiamin-phosphate phosphotransferase (EC 2.7.4.16), encoded by kb|g.2945.peg.2886.
- ATP + Thiamin ⇌ ADP + Thiamine phosphate in the cytosol_0. ATP:thiamine phosphotransferase (EC 2.7.1.89), encoded by kb|g.2945.peg.241.
- ATP + 4-Methyl-5--2-hydroxyethyl-thiazole ⇌ ADP + 4-Methyl-5--2-phosphoethyl-thiazole in the cytosol_0. ATP:4-methyl-5-(2-hydroxyethyl)-thiazole 2-phosphotransferase (EC 2.7.1.50), encoded by kb|g.2945.peg.3417.

Genes: kb|g.2945.peg.2320, kb|g.2945.peg.3588, kb|g.2945.peg.4759, kb|g.2945.peg.2886, kb|g.2945.peg.241, kb|g.2945.peg.3417